Pentose and glucuronate interconversions in Serratia rubidaea 1122
Subsystem of EMBL GEMs Serratia rubidaea 1122, a genome-scale metabolic model of Serratia rubidaea 1122. It holds 3 reactions and 3 genes.
The model file names no subsystems; reactions are grouped by the subsystem or pathway that their identifiers have in BiGG, VMH, KEGG or MetaCyc, so a group may be only a fragment of its pathway.

reaction | equation | compartment | EC | gene rule | PMID
Ribitol transport in via proton symporter | H+ [extracellular space] + Ribitol [extracellular space] => H+ [cytosol] + Ribitol [cytosol] | several | - | WP_061324896.1 | -
Ribitol dehydrogenase | NAD+ + Ribitol <=> H+ + NADH + D-Ribulose | cytosol | 1.1.1.56 | WP_099050013.1 | -
RBK Dr | ATP + D-Ribulose => ADP + H+ + D-Ribulose 5-phosphate | cytosol | 2.7.1.16, 2.7.1.47 | WP_061321988.1 | -

Genes: WP_061321988.1, WP_099050013.1, WP_061324896.1